Central Metabolism in an organism or community that the file does not name
Subsystem of Bproducta.tcds.top4.gramPosN.cim8.manual (NoraBeier/cAAMsGEMs_of_SIHUMIx), a genome-scale metabolic model of an organism or community that the file does not name. It holds 5 reactions and 6 genes.
The model file names no subsystems; reactions are grouped by the subsystem or pathway that their identifiers have in BiGG, VMH, KEGG or MetaCyc, so a group may be only a fragment of its pathway.

- 3-Hydroxypropanal + H+ + NADH <=> 1,3-Propanediol + NAD+ in the cytosol. 1,3-propanediol dehydrogenase (EC 1.1.1.202), encoded by lcl_CP039126_1_prot_QMW76176_1_82. Rhea 23188, 23189; KEGG R03119; MetaNetX MNXR94691.
- Butanoyl-CoA <=> Isobutyryl-CoA in the cytosol. Isobutyryl-CoA mutase (EC 5.4.99.13), no gene assigned. Rhea 13141, 13142; KEGG R01181; MetaNetX MNXR100777.
- Myo-Inositol + NAD+ => 2-Inosose + H+ + NADH in the cytosol. Inositol 2-dehydrogenase (EC 1.1.1.18), encoded by lcl_CP039126_1_prot_QMW76905_1_878 or lcl_CP039126_1_prot_QMW77223_1_1225 or lcl_CP039126_1_prot_QMW80481_1_4829 or lcl_CP039126_1_prot_QMW81089_1_5510. Rhea 16949, 16950; KEGG R01183; MetaNetX MNXR100842.
- ATP + Phosphate + Pyruvate => AMP + H+ + Phosphoenolpyruvate + Diphosphate in the cytosol. Pyruvate,phosphate dikinase. (EC 2.7.9.1), encoded by lcl_CP039126_1_prot_QMW77597_1_1639. Rhea 10756, 10757; KEGG R00206; MetaNetX MNXR103107.
- Vinylacetyl-CoA <=> Crotonoyl-CoA in the cytosol. Vinylacetyl-CoA Delta-isomerase (EC 5.3.3.3), no gene assigned. Rhea 10572, 10573; KEGG R03031; MetaNetX MNXR105181.